One subsystem of ModelinRefCondition_4ahmmp (SystemsBioinformatics/cbmpy), a genome-scale metabolic model of an organism or community that the file does not name: 12 reactions.
The model file names no subsystems; reactions are grouped by the subsystem or pathway that their identifiers have in BiGG, VMH, KEGG or MetaCyc, so a group may be only a fragment of its pathway.

1. 2-amino-4-hydroxy-6-hydroxymethyldihydropteridine diphosphokinase
   ATP + 2-Amino-4-hydroxy-6-hydroxymethyl-7,8-dihydropteridine -> H+ + AMP + 2-Amino-4-hydroxy-6-hydroxymethyl-7,8-dihydropteridine diphosphate  (cytosol)

2. dihydropteroate synthase, EC 2.5.1.15
   2-Amino-4-hydroxy-6-hydroxymethyl-7,8-dihydropteridine diphosphate + 4-Aminobenzoate -> Diphosphate + Dihydropteroate  (cytosol)

3. aminomethyltransferase
   H+ + 5-Formyltetrahydrofolate <-> H2O + 5,10-Methenyltetrahydrofolate  (cytosol)

4. methenyltetrahydrofolate cyclohydrolase, EC 1.5.1.15, 3.5.4.9
   H2O + 5,10-Methenyltetrahydrofolate <-> H+ + 10-Formyltetrahydrofolate  (cytosol)

5. formyltetrahydrofolate deformylase, EC 3.5.1.10
   H2O + 10-Formyltetrahydrofolate -> H+ + 5,6,7,8-Tetrahydrofolate + Formate  (cytosol)

6. formate-tetrahydrofolate ligase, EC 6.3.4.3
   ATP + 5,6,7,8-Tetrahydrofolate + Formate -> ADP + Phosphate + 10-Formyltetrahydrofolate  (cytosol)

7. Glycine Cleavage System, EC 1.4.4.2, 1.8.1.4, 2.1.2.10
   NAD+ + 5,6,7,8-Tetrahydrofolate + Glycine -> NADH + CO2 + Ammonium + 5,10-Methylenetetrahydrofolate  (cytosol)

8. 5,10-methylenetetrahydrofolate reductase (NADH), EC 1.5.1.20
   2 H+ + NADH + 5,10-Methylenetetrahydrofolate -> NAD+ + 5-Methyltetrahydrofolate  (cytosol)

9. methylenetetrahydrofolate dehydrogenase (NADP), EC 1.5.1.5
   NADP+ + 5,10-Methylenetetrahydrofolate -> NADPH + 5,10-Methenyltetrahydrofolate  (cytosol)

10. methylenetetrahydrofolate dehydrogenase (NAD), EC 1.5.1.15
   NAD+ + 5,10-Methylenetetrahydrofolate -> NADH + 5,10-Methenyltetrahydrofolate  (cytosol)

11. Tetrahydrofolate_L-glutamate gamma-ligase (ADP-forming), EC 6.3.2.17
   ATP + L-Glutamate + 5,6,7,8-Tetrahydrofolate <-> ADP + H+ + Phosphate + Tetrahydrofolyl-[Glu](2)  (cytosol)

12. Glycolaldehyde dehydrogenase, EC 1.2.1.21
   NAD+ + H2O + Glycolaldehyde -> 2 H+ + NADH + Glycolate  (cytosol)

Subsystem: Folate Metabolism